Degradation of aromatic compounds - Pseudomonas bambusae
KEGG pathway pbab01220
Organism: Pseudomonas bambusae (Prokaryotes > Bacteria > other Gammaproteobacteria > Pseudomonas)
Projected from a reference pathway through KEGG orthologs, so not all of it need apply to this organism.
Only part of this genome's gene assignments is listed here.
Class: Pathway map

Reactions
  3,4-Dihydroxybenzoate => 3-Carboxy-cis,cis-muconate. 3,4-Dihydroxybenzoate + Oxygen <=> 3-Carboxy-cis,cis-muconate (R01631, EC 1.13.11.3). Catalysed by protocatechuate 3,4-dioxygenase, alpha subunit: pcaG (AAEO81_11975), pcaG (AAEO81_16365); protocatechuate 3,4-dioxygenase, beta subunit: pcaH (AAEO81_11970), pcaH (AAEO81_16360).
  3-Carboxy-cis,cis-muconate => 2-Carboxy-2,5-dihydro-5-oxofuran-2-acetate. 2-Carboxy-2,5-dihydro-5-oxofuran-2-acetate <=> 3-Carboxy-cis,cis-muconate (R03307, EC 5.5.1.2). Catalysed by 3-carboxy-cis,cis-muconate cycloisomerase: AAEO81_11625.
  Phenol => 4-Hydroxybenzoate. 4-Hydroxybenzoate <=> Phenol + CO2 (R01238, EC 4.1.1.61). Catalysed by flavin prenyltransferase: ubiX (AAEO81_03795).
  Cyclohexanol => Cyclohexanone. Cyclohexanone + NADH + H+ <=> Cyclohexanol + NAD+ (R02229, EC 1.1.1.163). Catalysed by cyclopentanol dehydrogenase: AAEO81_07485, AAEO81_13740.
